Vitamins and Cofactor Biosynthesis in Paraclostridium bifermentans ATCC 638
Subsystem of EMBL GEMs Paraclostridium bifermentans ATCC 638, a genome-scale metabolic model of Paraclostridium bifermentans ATCC 638. It holds 3 reactions and 3 genes.
The model file names no subsystems; reactions are grouped by the subsystem or pathway that their identifiers have in BiGG, VMH, KEGG or MetaCyc, so a group may be only a fragment of its pathway.

1. Acyl Carrier Protein Synthase (ACPS), EC 3.6.1.-
   CoA + H2O -> 2 H+ + Pantetheine 4'-phosphate + Adenosine 3',5'-bisphosphate  (cytosol)
   Genes: KXZ80_RS10170

2. 2C-methyl-D-erythritol 2,4 cyclodiphosphate dehydratase (MECDPDH4)
   2-C-methyl-D-erythritol 2,4-cyclodiphosphate + H+ + Ferredoxin (reduced form 4:2) -> 1-hydroxy-2-methyl-2-(E)-butenyl 4-diphosphate + H2O + Ferredoxin (oxidized form 4:2)  (cytosol)
   Genes: ispG

3. Phosphopantothenate-cysteine ligase (PPNCL), EC 6.3.2.5
   D-4'-Phosphopantothenate + CTP + L-Cysteine -> N-((R)-4-Phosphopantothenoyl)-L-cysteine + CDP + H+ + Phosphate  (cytosol)
   Genes: coaBC

Genes: KXZ80_RS10170, ispG, coaBC